Cardiolipin Biosynthesis CL(i-14:0/a-13:0/i-24:0/i-16:0) (SMP0061147, PW062098)

Organism: Homo sapiens
Category: Disease

Summary
Cardiolipin (CL) is an important component of the inner mitochondrial membrane where it constitutes about 20% of the total lipid composition. It is essential for the optimal function of numerous enzymes that are involved in mitochondrial energy metabolism. (Wikipedia) Cardiolipin biosynthesis occurs mainly in the mitochondria, but there also exists an alternative synthesis route for CDP-diacylglycerol that takes place in the endoplasmic reticulum. This second route may supplement this pathway. All membrane-localized enzymes are coloured dark green in the image. First, dihydroxyacetone phosphate (or glycerone phosphate) from glycolysis is used by the cytosolic enzyme glycerol-3-phosphate dehydrogenase [NAD(+)] to synthesize sn-glycerol 3-phosphate. Second, the mitochondrial outer membrane enzyme glycerol-3-phosphate acyltransferase esterifies an acyl-group to the sn-1 position of sn-glycerol 3-phosphate to form 1-acyl-sn-glycerol 3-phosphate (lysophosphatidic acid or LPA). Third, the enzyme 1-acyl-sn-glycerol-3-phosphate acyltransferase converts LPA into phosphatidic acid (PA or 1,2-diacyl-sn-glycerol 3-phosphate) by esterifying an acyl-group to the sn-2 position of the glycerol backbone. PA is then transferred to the inner mitochondrial membrane to continue cardiolipin synthesis. Fourth, magnesium-dependent phosphatidate cytidylyltransferase catalyzes the conversion of PA into CDP-diacylglycerol. Fifth, CDP-diacylglycerol--glycerol-3-phosphate 3-phosphatidyltransferase synthesizes phosphatidylglycerophosphate (PGP). Sixth, phosphatidylglycerophosphatase and protein-tyrosine phosphatase dephosphorylates PGP to form phosphatidylglycerol (PG). Last, cardiolipin synthase catalyzes the synthesis of cardiolipin by transferring a phosphatidyl group from a second CDP-diacylglycerol to PG. It requires a divalent metal cation cofactor. Newly synthesized cardiolipins undergo remodeling, a process carried out by the enzyme tafazzin. A mutated tafazzin gene disrupts this post-synthetic remodeling and causes Barth syndrome (BTHS), an X-linked human disease (PMID: 16973164). BTHS patients seem to lack acyl specificity and consequently, many potential cardiolipin species can exist (PMID: 16226238).

Reactions and transport
1. NADH + Dihydroxyacetone phosphate + Hydrogen Ion => NAD + Glycerol 3-phosphate; catalysed by Glycerol-3-phosphate dehydrogenase [NAD(+)], cytoplasmic (GPD1)
2. Isotetradecanoyl-CoA + Glycerol 3-phosphate => Coenzyme A + LPA(i-14:0/0:0); catalysed by Glycerol-3-phosphate acyltransferase 1, mitochondrial (GPAM)
3. LPA(i-14:0/0:0) + Anteisotridecanoyl-CoA => Coenzyme A + PA(i-14:0/a-13:0); catalysed by 1-acyl-sn-glycerol-3-phosphate acyltransferase epsilon (AGPAT5)
4. Cytidine triphosphate + PA(i-14:0/a-13:0) => CDP-DG(i-14:0/a-13:0) + Pyrophosphate; catalysed by Phosphatidate cytidylyltransferase 2 (CDS2); EC 2.7.7.41
5. CDP-DG(i-14:0/a-13:0) + Glycerol 3-phosphate => Cytidine monophosphate + PGP(i-14:0/a-13:0); catalysed by CDP-diacylglycerol--glycerol-3-phosphate 3-phosphatidyltransferase, mitochondrial (PGS1); EC 2.7.8.5
6. Water + PGP(i-14:0/a-13:0) => PG(i-14:0/a-13:0) + Phosphate; catalysed by Phosphatidylglycerophosphatase and protein-tyrosine phosphatase 1 (PTPMT1)
7. PG(i-14:0/a-13:0) + CDP-DG(i-24:0/i-16:0) => Cytidine monophosphate + CL(i-14:0/a-13:0/i-24:0/i-16:0); catalysed by Cardiolipin synthase (CRLS1)

Linked pathways
Glycolysis via Dihydroxyacetone phosphate

Proteins
Phosphatidate cytidylyltransferase 2 (CDS2, O95674); Cardiolipin synthase (CRLS1, Q9UJA2); CDP-diacylglycerol--glycerol-3-phosphate 3-phosphatidyltransferase, mitochondrial (PGS1, Q32NB8); Glycerol-3-phosphate acyltransferase 1, mitochondrial (GPAM, Q9HCL2); Glycerol-3-phosphate dehydrogenase [NAD(+)], cytoplasmic (GPD1, P21695); Phosphatidylglycerophosphatase and protein-tyrosine phosphatase 1 (PTPMT1, Q8WUK0); 1-acyl-sn-glycerol-3-phosphate acyltransferase epsilon (AGPAT5, Q9NUQ2)

Metabolites
Anteisotridecanoyl-CoA; CDP-DG(i-14:0/a-13:0); CDP-DG(i-24:0/i-16:0); CL(i-14:0/a-13:0/i-24:0/i-16:0); Coenzyme A; Cytidine monophosphate; Cytidine triphosphate; Dihydroxyacetone phosphate; Glycerol 3-phosphate; Hydrogen Ion; Isotetradecanoyl-CoA; LPA(i-14:0/0:0); NAD; NADH; PA(i-14:0/a-13:0); PG(i-14:0/a-13:0); PGP(i-14:0/a-13:0); Phosphate; Pyrophosphate; Water

References
PMID 16678169, PMID 21173190, PMID 22409430, PMID 18238778, PMID 16460752, PMID 24549054, PMID 7772607, PMID 14702039, PMID 17974005